Pathway: Cyanoamino acid metabolism - Francisella tularensis subsp. tularensis FSC198
KEGG pathway ftf00460
Organism: Francisella tularensis subsp. tularensis FSC198 (Prokaryotes > Bacteria > other Gammaproteobacteria > Francisella)
The steps and any description are KEGG's general ones. This genome's genes are matched to them by orthology.
Class: Metabolism > Metabolism of other amino acids

Reactions
* L-Asparagine => L-Aspartate. L-Asparagine + H2O <=> L-Aspartate + Ammonia (R00485, EC 3.5.1.1). Catalysed by L-asparaginase: ansB (FTF0464), ansA (FTF0591); L-asparaginase / beta-aspartyl-peptidase: ans (FTF0803).
* 3-Cyano-L-alanine => gamma-Glutamyl-beta-cyanoalanine. 3-Cyano-L-alanine + L-Glutamate <=> gamma-Glutamyl-beta-cyanoalanine + H2O (R03970, EC 2.3.2.2). Catalysed by gamma-glutamyltranspeptidase / glutathione hydrolase: ggt (FTF1181c).
* 3-Aminopropiononitrile => gamma-Glutamyl-beta-aminopropiononitrile. 3-Aminopropiononitrile + L-Glutamate <=> gamma-Glutamyl-beta-aminopropiononitrile + H2O (R03971, EC 2.3.2.2). Catalysed by gamma-glutamyltranspeptidase / glutathione hydrolase: ggt.
* Glycine <=> L-Serine. 5,10-Methylenetetrahydrofolate + Glycine + H2O <=> Tetrahydrofolate + L-Serine (R00945, EC 2.1.2.1). Catalysed by glycine hydroxymethyltransferase: glyA (FTF1241).

Compounds on the reference map, across all species
Ammonia; Glycine; L-Aspartate; L-Serine; L-Phenylalanine; L-Tyrosine; L-Cysteine; L-Asparagine; L-Valine; Glutamate; L-Isoleucine; Formamide; Mandelonitrile; Prunasin; Hydrogen cyanide; Alanine; Linamarin; 3-Cyano-L-alanine; Acetone cyanohydrin; N-Hydroxy-L-tyrosine; (E)-2-Methylpropanal oxime; (S)-4-Hydroxymandelonitrile; (E)-4-Hydroxyphenylacetaldoxime; Dhurrin; 3-Aminopropiononitrile; gamma-Glutamyl-beta-cyanoalanine; alpha-Aminopropiononitrile; gamma-Amino-gamma-cyanobutanoate; gamma-Glutamyl-beta-aminopropiononitrile; Amygdalin; Lotaustralin; N,N-Dihydroxy-L-tyrosine; Phenylacetonitrile; (Z)-Phenylacetaldehyde oxime; (2R)-2-Hydroxy-2-methylbutanenitrile; (E)-2-Methylbutanal oxime; N-Hydroxy-L-phenylalanine; (E)-Phenylacetaldoxime; N,N-Dihydroxy-L-phenylalanine; N-Hydroxy-L-isoleucine; N,N-Dihydroxy-L-isoleucine; (Z)-2-Methylbutanal oxime; N-Hydroxy-L-valine; N,N-Dihydroxy-L-valine; (Z)-2-Methylpropanal oxime

Related pathways
* Alanine, aspartate and glutamate metabolism; Glycine, serine and threonine metabolism; Cysteine and methionine metabolism; Valine, leucine and isoleucine biosynthesis; Phenylalanine metabolism; beta-Alanine metabolism; Selenocompound metabolism; D-Amino acid metabolism; Glutathione metabolism; Nitrogen metabolism
